# Cardiolipin Biosynthesis CL(i-13:0/15:0/18:0/19:0) (SMP0311827)

Organism: Mus musculus
Category: Metabolite Pathway / Metabolic

## Reactions among these elements
1. Dihydroxyacetone phosphate + NADH => Glycerol 3-phosphate + NAD; catalysed by Glycerol-3-phosphate dehydrogenase [NAD(+)], cytoplasmic (Gpd1)
2. Isotridecanoyl-CoA + Glycerol 3-phosphate => Coenzyme A + LysoPA(i-13:0/0:0); catalysed by Glycerol-3-phosphate acyltransferase

## Proteins
Glycerol-3-phosphate dehydrogenase [NAD(+)], cytoplasmic (Gpd1, P13707); Glycerol-3-phosphate dehydrogenase [NAD(+)], cytoplasmic (Gpd1, Q5DTS5); 1-Acyl-sn-glycerol-3-phosphate acyltransferase epsilon (Agpat5, Q9D1E8); 1-acyl-sn-glycerol-3-phosphate acyltransferase epsilon (Agpat5, Q8CGN6); Phosphatidate cytidylyltransferase 2 (Cds2, Q99L43); Phosphatidate cytidylyltransferase 2 (Cds2, Q6NSU1); CDP-diacylglycerol--glycerol-3-phosphate 3-phosphatidyltransferase, mitochondrial (Pgs1, Q8BHF7); CDP-diacylglycerol--glycerol-3-phosphate 3-phosphatidyltransferase, mitochondrial (Pgs1, Q8R4R7); Phosphatidylglycerophosphatase and protein-tyrosine phosphatase 1 (Ptpmt1, Q66GT5); Phosphatidylglycerophosphatase and protein-tyrosine phosphatase 1 (Ptpmt1, Q9D622); Glycerol-3-phosphate acyltransferase; Cardiolipin synthase

## Genes in the diagram
Gpam, Crls1

## Metabolites
Coenzyme A; Cytidine monophosphate; Cytidine triphosphate; Dihydroxyacetone phosphate; Glycerol 3-phosphate; Hydrogen Ion; Isotridecanoyl-CoA; LysoPA(i-13:0/0:0); NAD; NADH; Pentadecanoyl-CoA; PG(16:0/16:0); Phosphate; Pyrophosphate; Water

## Description
Cardiolipin (CL) is an important component of the inner mitochondrial membrane where it constitutes about 20% of the total lipid composition. It is essential for the optimal function of numerous enzymes that are involved in mitochondrial energy metabolism (Wikipedia). Cardiolipin biosynthesis occurs mainly in the mitochondria, but there also exists an alternative synthesis route for CDP-diacylglycerol that takes place in the endoplasmic reticulum. This second route may supplement this pathway. All membrane-localized enzymes are coloured dark green in the image. First, dihydroxyacetone phosphate (or glycerone phosphate) from glycolysis is used by the cytosolic enzyme glycerol-3-phosphate dehydrogenase [NAD(+)] to synthesize sn-glycerol 3-phosphate. Second, the mitochondrial outer membrane enzyme glycerol-3-phosphate acyltransferase esterifies an acyl-group to the sn-1 position of sn-glycerol 3-phosphate to form 1-acyl-sn-glycerol 3-phosphate (lysophosphatidic acid or LPA). Third, the enzyme 1-acyl-sn-glycerol-3-phosphate acyltransferase converts LPA into phosphatidic acid (PA or 1,2-diacyl-sn-glycerol 3-phosphate) by esterifying an acyl-group to the sn-2 position of the glycerol backbone. PA is then transferred to the inner mitochondrial membrane to continue cardiolipin synthesis. Fourth, magnesium-dependent phosphatidate cytidylyltransferase catalyzes the conversion of PA into CDP-diacylglycerol. Fifth, CDP-diacylglycerol--glycerol-3-phosphate 3-phosphatidyltransferase synthesizes phosphatidylglycerophosphate (PGP). Sixth, phosphatidylglycerophosphatase and protein-tyrosine phosphatase dephosphorylates PGP to form phosphatidylglycerol (PG). Last, cardiolipin synthase catalyzes the synthesis of cardiolipin by transferring a phosphatidyl group from a second CDP-diacylglycerol to PG. It requires a divalent metal cation cofactor.

## References
PMID 3027100, PMID 3755721, PMID 3015943, PMID 1721057, PMID 16682971, PMID 16141072